A KEGG organism pathway
Organism: Salmonella enterica subsp. enterica serovar Dublin (Prokaryotes > Bacteria > Enterobacteria > Salmonella)
Projected from a reference pathway through KEGG orthologs, so not all of it need apply to this organism.

[Genes]
- rrs (SeD_A0272): 16S ribosomal RNA [K01977]
- rrs (SeD_A2988): 16S ribosomal RNA [K01977]
- rrs (SeD_A3763): 16S ribosomal RNA [K01977]
- rrs (SeD_A4281): 16S ribosomal RNA [K01977]
- rrs (SeD_A4374): 16S ribosomal RNA [K01977]
- rrs (SeD_A4538): 16S ribosomal RNA [K01977]
- rrs (SeD_A4585): 16S ribosomal RNA [K01977]
- rrl (SeD_A2986): 23S ribosomal RNA [K01980]
- rrl (SeD_A3761): 23S ribosomal RNA [K01980]
- rrl (SeD_A4283): 23S ribosomal RNA [K01980]
- rrl (SeD_A4378): 23S ribosomal RNA [K01980]
- rrl (SeD_A4542): 23S ribosomal RNA [K01980]
- rrl (SeD_A4587): 23S ribosomal RNA [K01980]
- rrf (SeD_A0276): 5S ribosomal RNA [K01985]
- rrf (SeD_A2984): 5S ribosomal RNA [K01985]
- rrf (SeD_A3757): 5S ribosomal RNA [K01985]
- rrf (SeD_A3759): 5S ribosomal RNA [K01985]
- rrf (SeD_A4285): 5S ribosomal RNA [K01985]
- rrf (SeD_A4380): 5S ribosomal RNA [K01985]
- rrf (SeD_A4544): 5S ribosomal RNA [K01985]
- rrf (SeD_A4589): 5S ribosomal RNA [K01985]
- rplA (SeD_A4556): large subunit ribosomal protein L1 [K02863]
- rplJ (SeD_A4557): large subunit ribosomal protein L10 [K02864]
- rplK (SeD_A4555): large subunit ribosomal protein L11 [K02867]
- rplM (SeD_A3705): large subunit ribosomal protein L13 [K02871]
- rplN (SeD_A3797): large subunit ribosomal protein L14 [K02874]
- rplO (SeD_A3788): large subunit ribosomal protein L15 [K02876]
- rplP (SeD_A3800): large subunit ribosomal protein L16 [K02878]
- rplQ (SeD_A3780): large subunit ribosomal protein L17 [K02879]
- rplR (SeD_A3791): large subunit ribosomal protein L18 [K02881]
- rplS (SeD_A3001): large subunit ribosomal protein L19 [K02884]
- rplB (SeD_A3804): large subunit ribosomal protein L2 [K02886]
- rplT (SeD_A2009): large subunit ribosomal protein L20 [K02887]
- rplV (SeD_A3802): large subunit ribosomal protein L22 [K02890]
- rplW (SeD_A3805): large subunit ribosomal protein L23 [K02892]
- rplX (SeD_A3796): large subunit ribosomal protein L24 [K02895]
- SeD_A2575: large subunit ribosomal protein L25 [K02897]
- rpmA (SeD_A3662): large subunit ribosomal protein L27 [K02899]
- rpmB (SeD_A4115): large subunit ribosomal protein L28 [K02902]
- rpmC (SeD_A3799): large subunit ribosomal protein L29 [K02904]
- rplC (SeD_A3807): large subunit ribosomal protein L3 [K02906]
- rpmD (SeD_A3789): large subunit ribosomal protein L30 [K02907]
- rpmE (SeD_A0513): large subunit ribosomal protein L31 [K02909]
- rpmE (SeD_A4496): large subunit ribosomal protein L31 [K02909]
- rpmG (SeD_A4114): large subunit ribosomal protein L33 [K02913]
- rpmH (SeD_A4231): large subunit ribosomal protein L34 [K02914]
- rpmI (SeD_A2010): large subunit ribosomal protein L35 [K02916]
- rpmJ (SeD_A0514): large subunit ribosomal protein L36 [K02919]
- rplD (SeD_A3806): large subunit ribosomal protein L4 [K02926]
- rplE (SeD_A3795): large subunit ribosomal protein L5 [K02931]
- rplF (SeD_A3792): large subunit ribosomal protein L6 [K02933]
- rplL (SeD_A4558): large subunit ribosomal protein L7/L12 [K02935]
- rplI (SeD_A4790): large subunit ribosomal protein L9 [K02939]
- rpsA (SeD_A1046): small subunit ribosomal protein S1 [K02945]
- rpsJ (SeD_A3808): small subunit ribosomal protein S10 [K02946]
- rpsK (SeD_A3783): small subunit ribosomal protein S11 [K02948]
- rpsL (SeD_A3816): small subunit ribosomal protein S12 [K02950]
- rpsM (SeD_A3784): small subunit ribosomal protein S13 [K02952]
- rpsN (SeD_A3794): small subunit ribosomal protein S14 [K02954]
- rpsO (SeD_A3639): small subunit ribosomal protein S15 [K02956]
- rpsP (SeD_A3004): small subunit ribosomal protein S16 [K02959]
- rpsQ (SeD_A3798): small subunit ribosomal protein S17 [K02961]
- rpsR (SeD_A4789): small subunit ribosomal protein S18 [K02963]
- rpsS (SeD_A3803): small subunit ribosomal protein S19 [K02965]
- rpsB (SeD_A0238): small subunit ribosomal protein S2 [K02967]
- rpsT (SeD_A0047): small subunit ribosomal protein S20 [K02968]
- rpsU (SeD_A3565): small subunit ribosomal protein S21 [K02970]
- rpsC (SeD_A3801): small subunit ribosomal protein S3 [K02982]
- rpsD (SeD_A3782): small subunit ribosomal protein S4 [K02986]
- rpsE (SeD_A3790): small subunit ribosomal protein S5 [K02988]
- rpsF (SeD_A4787): small subunit ribosomal protein S6 [K02990]
- rpsG (SeD_A3815): small subunit ribosomal protein S7 [K02992]
- rpsH (SeD_A3793): small subunit ribosomal protein S8 [K02994]
- rpsI (SeD_A3704): small subunit ribosomal protein S9 [K02996]

This pathway is Ribosome - Salmonella enterica subsp. enterica serovar Dublin.
KEGG pathway sed03010
Class: Genetic Information Processing > Translation
